iJL197 (jclachance/iJL208): Glycerophospholipid Metabolism
Organism: an organism or community that the file does not name
5 reactions and 4 genes.

reaction | equation | compartment | EC | gene rule | PMID
Acyl-(acyl carrier protein):phosphate acyltransferase (C18:0) | H+ + Octadecanoyl-ACP (n-C18:0ACP) + Phosphate -> acyl carrier protein + Octadecanoyl-phosphate (n-C18:0) | cytosol | - | plsX [Mfl230] | -
Acyl-phosphate:glycerol-3-phosphate acyltransferase (C18:0) | Glycerol 3-phosphate + Octadecanoyl-phosphate (n-C18:0) -> 1-octadecanoyl-sn-glycerol 3-phosphate + H+ + Phosphate | cytosol | - | ygiH [Mfl337] | -
1-octadecanoyl-sn-glycerol 3-phosphate O-acyltransferase (n-C18:0) | 1-octadecanoyl-sn-glycerol 3-phosphate + Octadecanoyl-ACP (n-C18:0ACP) -> acyl carrier protein + 1,2-dioctadecanoyl-sn-glycerol 3-phosphate/Phosphatidic acid | cytosol | 2.3.1.51 | Mfl382 | -
Phosphatidate phosphatase | H2O + 1,2-dioctadecanoyl-sn-glycerol 3-phosphate/Phosphatidic acid <-> 1,2-Diacyl-sn-glycerol + Phosphate | cytosol | - | - | -
NAD-dependent glycerol-3-phosphate dehydrogenase | Glycerol 3-phosphate + NAD+ <-> Dihydroxyacetone phosphate + H+ + NADH | cytosol | 1.1.1.8, 1.1.1.94 | gpsA [Mfl200] | -

Genes: plsX, Mfl382, ygiH, gpsA